Pathway: Microbial metabolism in diverse environments - Escherichia coli O8 IAI1 (commensal) (part 1 of 3)
KEGG pathway ecr01120
Organism: Escherichia coli O8 IAI1 (commensal) (Prokaryotes > Bacteria > Enterobacteria > Escherichia)
Genes are placed on KEGG's reference pathway by orthology. The organism may not use every step.
Class: Pathway map

Pentose phosphate pathway (Pentose phosphate cycle) (module M00004, complete in this genome):
Step 1: beta-D-Glucose 6-phosphate <=> D-Glucono-1,5-lactone 6-phosphate. beta-D-Glucose 6-phosphate + NADP+ <=> D-Glucono-1,5-lactone 6-phosphate + NADPH + H+ (R02736, EC 1.1.1.363, 1.1.1.49). Catalysed by glucose-6-phosphate 1-dehydrogenase: zwf (ECIAI1_1925). Alternatively: beta-D-Glucose 6-phosphate + NAD+ <=> D-Glucono-1,5-lactone 6-phosphate + NADH + H+ (R10907, EC 1.1.1.363). Catalysed by glucose-6-phosphate 1-dehydrogenase: zwf.
Step 2: D-Glucono-1,5-lactone 6-phosphate <=> 6-Phospho-D-gluconate. D-Glucono-1,5-lactone 6-phosphate + H2O <=> 6-Phospho-D-gluconate (R02035, EC 3.1.1.31). Catalysed by 6-phosphogluconolactonase: pgl (ECIAI1_0735).
Step 3: 6-Phospho-D-gluconate <=> D-Ribulose 5-phosphate. 6-Phospho-D-gluconate + NADP+ <=> D-Ribulose 5-phosphate + CO2 + NADPH + H+ (R01528, EC 1.1.1.44). Catalysed by 6-phosphogluconate dehydrogenase: gnd (ECIAI1_2109). Alternatively: 6-Phospho-D-gluconate + NAD+ <=> D-Ribulose 5-phosphate + CO2 + NADH + H+ (R10221, EC 1.1.1.343). Catalysed by 6-phosphogluconate dehydrogenase: gnd.
Step 4: D-Ribulose 5-phosphate <=> D-Xylulose 5-phosphate (R01529, EC 5.1.3.1). Catalysed by ribulose-phosphate 3-epimerase: rpe (ECIAI1_3524).
Step 5: From the product of step 3: D-Ribulose 5-phosphate <=> D-Ribose 5-phosphate. D-Ribose 5-phosphate <=> D-Ribulose 5-phosphate (R01056, EC 5.3.1.6). Catalysed by ribose 5-phosphate isomerase A: rpiA (ECIAI1_3034); ribose 5-phosphate isomerase B: ECIAI1_4320.
Step 6: D-Ribose 5-phosphate + D-Xylulose 5-phosphate <=> Sedoheptulose 7-phosphate + D-Glyceraldehyde 3-phosphate. Sedoheptulose 7-phosphate + D-Glyceraldehyde 3-phosphate <=> D-Ribose 5-phosphate + D-Xylulose 5-phosphate (R01641, EC 2.2.1.1). Catalysed by transketolase: tktB (ECIAI1_2513), tktA (ECIAI1_3060).
Step 7: Sedoheptulose 7-phosphate + D-Glyceraldehyde 3-phosphate <=> D-Erythrose 4-phosphate + D-Fructose 6-phosphate (R08575, EC 2.2.1.2). Catalysed by transaldolase: talB (ECIAI1_0009), talA (ECIAI1_2512).
Step 8: D-Erythrose 4-phosphate + D-Xylulose 5-phosphate <=> D-Fructose 6-phosphate + D-Glyceraldehyde 3-phosphate. D-Fructose 6-phosphate + D-Glyceraldehyde 3-phosphate <=> D-Erythrose 4-phosphate + D-Xylulose 5-phosphate (R01067, EC 2.2.1.1). Catalysed by transketolase: tktB, tktA.
Step 9: D-Fructose 6-phosphate <=> alpha-D-Glucose 6-phosphate. alpha-D-Glucose 6-phosphate <=> D-Fructose 6-phosphate (R13199, EC 5.3.1.9). Catalysed by glucose-6-phosphate isomerase: pgi (ECIAI1_4250).
Step 10: alpha-D-Glucose 6-phosphate <=> beta-D-Glucose 6-phosphate (R02739, EC 5.1.3.15, 5.3.1.9). Catalysed by glucose-6-phosphate 1-epimerase: yeaD (ECIAI1_1844); glucose-6-phosphate isomerase: pgi.

Phenylacetate degradation, phenylaxetate => acetyl-CoA/succinyl-CoA (module M00878, complete in this genome):
Step 1: Phenylacetic acid <=> Phenylacetyl-CoA. ATP + Phenylacetic acid + CoA <=> AMP + Diphosphate + Phenylacetyl-CoA (R02539, EC 6.2.1.30). Catalysed by phenylacetate-CoA ligase: paaK (ECIAI1_1398).
Step 2: Phenylacetyl-CoA <=> 2-(1,2-Epoxy-1,2-dihydrophenyl)acetyl-CoA. Phenylacetyl-CoA + Oxygen + NADPH + H+ <=> 2-(1,2-Epoxy-1,2-dihydrophenyl)acetyl-CoA + H2O + NADP+ (R09838, EC 1.14.13.149). Catalysed by ring-1,2-phenylacetyl-CoA epoxidase subunit PaaA: paaA (ECIAI1_1388); ring-1,2-phenylacetyl-CoA epoxidase subunit PaaB: paaB (ECIAI1_1389); ring-1,2-phenylacetyl-CoA epoxidase subunit PaaC: paaC (ECIAI1_1390); ring-1,2-phenylacetyl-CoA epoxidase subunit PaaD: paaD (ECIAI1_1391); ring-1,2-phenylacetyl-CoA epoxidase subunit PaaE: paaJ (ECIAI1_1392).
Step 3: 2-(1,2-Epoxy-1,2-dihydrophenyl)acetyl-CoA <=> 2-Oxepin-2(3H)-ylideneacetyl-CoA (R09837, EC 5.3.3.18). Catalysed by 2-(1,2-epoxy-1,2-dihydrophenyl)acetyl-CoA isomerase: paaG (ECIAI1_1394).
Step 4: 2-Oxepin-2(3H)-ylideneacetyl-CoA <=> 3-Oxo-5,6-dehydrosuberyl-CoA semialdehyde. 2-Oxepin-2(3H)-ylideneacetyl-CoA + H2O <=> 3-Oxo-5,6-dehydrosuberyl-CoA semialdehyde (R09836, EC 3.3.2.12). Catalysed by oxepin-CoA hydrolase / 3-oxo-5,6-dehydrosuberyl-CoA semialdehyde dehydrogenase: maoC (ECIAI1_1387).
Step 5: 3-Oxo-5,6-dehydrosuberyl-CoA semialdehyde <=> 3-Oxo-5,6-dehydrosuberyl-CoA. 3-Oxo-5,6-dehydrosuberyl-CoA semialdehyde + NADP+ + H2O <=> 3-Oxo-5,6-dehydrosuberyl-CoA + NADPH + H+ (R09820, EC 1.2.1.91). Catalysed by oxepin-CoA hydrolase / 3-oxo-5,6-dehydrosuberyl-CoA semialdehyde dehydrogenase: maoC.
Step 6: 3-Oxo-5,6-dehydrosuberyl-CoA <=> 5-Carboxy-2-pentenoyl-CoA. 3-Oxo-5,6-dehydrosuberyl-CoA + CoA <=> 5-Carboxy-2-pentenoyl-CoA + Acetyl-CoA (R09839, EC 2.3.1.223). Catalysed by 3-oxo-5,6-didehydrosuberyl-CoA/3-oxoadipyl-CoA thiolase: paaE (ECIAI1_1397); 2-(1,2-epoxy-1,2-dihydrophenyl)acetyl-CoA isomerase: paaG.
Step 7: 5-Carboxy-2-pentenoyl-CoA <=> (3S)-3-Hydroxyadipyl-CoA. 5-Carboxy-2-pentenoyl-CoA + H2O <=> (3S)-3-Hydroxyadipyl-CoA (R06942, EC 4.2.1.17). Catalysed by enoyl-CoA hydratase: paaF (ECIAI1_1393); 3-hydroxyacyl-CoA dehydrogenase / enoyl-CoA hydratase / 3-hydroxybutyryl-CoA epimerase: yfcX (ECIAI1_2418); 3-hydroxyacyl-CoA dehydrogenase / enoyl-CoA hydratase / 3-hydroxybutyryl-CoA epimerase / enoyl-CoA isomerase: fadB (ECIAI1_4039).
Step 8: (3S)-3-Hydroxyadipyl-CoA <=> 3-Oxoadipyl-CoA. (3S)-3-Hydroxyadipyl-CoA + NAD+ <=> 3-Oxoadipyl-CoA + NADH + H+ (R06941, EC 1.1.1.157, 1.1.1.35). Catalysed by 3-hydroxybutyryl-CoA dehydrogenase: paaH (ECIAI1_1395), ECIAI1_1488; 3-hydroxyacyl-CoA dehydrogenase / enoyl-CoA hydratase / 3-hydroxybutyryl-CoA epimerase: yfcX; 3-hydroxyacyl-CoA dehydrogenase / enoyl-CoA hydratase / 3-hydroxybutyryl-CoA epimerase / enoyl-CoA isomerase: fadB.
Step 9: 3-Oxoadipyl-CoA <=> Succinyl-CoA. Succinyl-CoA + Acetyl-CoA <=> CoA + 3-Oxoadipyl-CoA (R00829, EC 2.3.1.16, 2.3.1.174). Catalysed by acetyl-CoA acyltransferase: yfcY (ECIAI1_2419), fadA (ECIAI1_4038); 3-oxo-5,6-didehydrosuberyl-CoA/3-oxoadipyl-CoA thiolase: paaE.

Trans-cinnamate degradation, trans-cinnamate => acetyl-CoA (module M00545, complete in this genome):
Step 1: trans-Cinnamate <=> cis-3-(3-Carboxyethenyl)-3,5-cyclohexadiene-1,2-diol. trans-Cinnamate + Oxygen + NADH + H+ <=> cis-3-(3-Carboxyethenyl)-3,5-cyclohexadiene-1,2-diol + NAD+ (R06783, EC 1.14.12.19). Catalysed by 3-phenylpropionate/trans-cinnamate dioxygenase subunit alpha: hcaE (ECIAI1_2590); 3-phenylpropionate/trans-cinnamate dioxygenase subunit beta: hcaF (ECIAI1_2591); 3-phenylpropionate/trans-cinnamate dioxygenase ferredoxin component: hcaC (ECIAI1_2592).
Step 2: cis-3-(3-Carboxyethenyl)-3,5-cyclohexadiene-1,2-diol <=> trans-2,3-Dihydroxycinnamate. cis-3-(3-Carboxyethenyl)-3,5-cyclohexadiene-1,2-diol + NAD+ <=> trans-2,3-Dihydroxycinnamate + NADH + H+ (R06785, EC 1.3.1.87). Catalysed by 2,3-dihydroxy-2,3-dihydrophenylpropionate dehydrogenase: hcaB (ECIAI1_2593).
Step 3: From the substrate of step 1: trans-Cinnamate => trans-3-Hydroxycinnamate. Reaction R06781. No gene is listed for this step.
Step 4: trans-3-Hydroxycinnamate <=> trans-2,3-Dihydroxycinnamate. trans-3-Hydroxycinnamate + Oxygen + NADH + H+ <=> trans-2,3-Dihydroxycinnamate + H2O + NAD+ (R06787, EC 1.14.13.127). Catalysed by 3-(3-hydroxy-phenyl)propionate hydroxylase: mhpA (ECIAI1_0348).
Step 5: trans-2,3-Dihydroxycinnamate <=> 2-Hydroxy-6-ketononatrienedioate. trans-2,3-Dihydroxycinnamate + Oxygen <=> 2-Hydroxy-6-ketononatrienedioate (R06788, EC 1.13.11.16). Catalysed by 2,3-dihydroxyphenylpropionate 1,2-dioxygenase: mhpB (ECIAI1_0349).
Step 6: 2-Hydroxy-6-ketononatrienedioate <=> 2-Hydroxy-2,4-pentadienoate. 2-Hydroxy-6-ketononatrienedioate + H2O <=> 2-Hydroxy-2,4-pentadienoate + Fumarate (R06789, EC 3.7.1.14). Catalysed by 2-hydroxy-6-oxonona-2,4-dienedioate hydrolase: mhpC (ECIAI1_0350).
Step 7: 2-Hydroxy-2,4-pentadienoate <=> 4-Hydroxy-2-oxopentanoate. 2-Hydroxy-2,4-pentadienoate + H2O <=> 4-Hydroxy-2-oxopentanoate (R02601, EC 4.2.1.80). Catalysed by 2-keto-4-pentenoate hydratase: mhpD (ECIAI1_0351).
Step 8: 4-Hydroxy-2-oxopentanoate <=> Acetaldehyde. Acetaldehyde + Pyruvate <=> 4-Hydroxy-2-oxopentanoate (R00750, EC 4.1.3.39). Catalysed by 4-hydroxy 2-oxovalerate aldolase: mhpE (ECIAI1_0353).
Step 9: Acetaldehyde <=> Acetyl-CoA. Acetaldehyde + CoA + NAD+ <=> Acetyl-CoA + NADH + H+ (R00228, EC 1.2.1.10). Catalysed by aldehyde dehydrogenase: eutE (ECIAI1_2503); acetaldehyde dehydrogenase / alcohol dehydrogenase: adhE (ECIAI1_1259); acetaldehyde dehydrogenase: mhpF (ECIAI1_0352).

Lysine degradation, bacteria, L-lysine => succinate (module M00956, complete in this genome):
Step 1: L-Lysine <=> Cadaverine. L-Lysine <=> Cadaverine + CO2 (R00462, EC 4.1.1.18). Catalysed by lysine decarboxylase: ldcC (ECIAI1_0186), cadA (ECIAI1_4364).
Step 2: Cadaverine <=> 5-Aminopentanal. Cadaverine + 2-Oxoglutarate <=> 5-Aminopentanal + L-Glutamate (R12214, EC 2.6.1.82). Catalysed by putrescine aminotransferase: ygjG (ECIAI1_3220).
Step 3: 5-Aminopentanal <=> 5-Aminopentanoate. 5-Aminopentanal + NAD+ + H2O <=> 5-Aminopentanoate + NADH + H+ (R12215, EC 1.2.1.19). Catalysed by aminobutyraldehyde dehydrogenase: ydcW (ECIAI1_1440).
Step 4: 5-Aminopentanoate <=> 5-Oxopentanoate. 5-Aminopentanoate + 2-Oxoglutarate <=> 5-Oxopentanoate + L-Glutamate (R02274, EC 2.6.1.48). Catalysed by 4-aminobutyrate aminotransferase / (S)-3-amino-2-methylpropionate transaminase / 5-aminovalerate transaminase: gabT (ECIAI1_2758).
Step 5: 5-Oxopentanoate <=> Glutarate. 5-Oxopentanoate + NAD+ + H2O <=> Glutarate + NADH + H+ (R02401, EC 1.2.1.20). Catalysed by succinate-semialdehyde dehydrogenase / glutarate-semialdehyde dehydrogenase: gabD (ECIAI1_2757).
Step 6: Glutarate + 2-Oxoglutarate <=> (S)-2-Hydroxyglutarate + Succinate. Glutarate + 2-Oxoglutarate + Oxygen <=> (S)-2-Hydroxyglutarate + Succinate + CO2 (R12216, EC 1.14.11.64). Catalysed by glutarate dioxygenase: ygaT (ECIAI1_2755).
Step 7: (S)-2-Hydroxyglutarate <=> 2-Oxoglutarate. (S)-2-Hydroxyglutarate + Quinone <=> 2-Oxoglutarate + Hydroquinone (R12217, EC 1.1.5.13). Catalysed by (S)-2-hydroxyglutarate dehydrogenase: ygaF (ECIAI1_2756).

Methylcitrate cycle (module M00982, complete in this genome):
Step 1: Oxaloacetate + Propanoyl-CoA <=> 2-Methylcitrate. 2-Methylcitrate + CoA <=> Propanoyl-CoA + Oxaloacetate + H2O (R00931, EC 2.3.3.5). Catalysed by 2-methylcitrate synthase: prpC (ECIAI1_0334).
Step 2: 2-Methylcitrate <=> 2-Methyl-trans-aconitate. Reaction R11263. No gene is listed for this step.
Step 3: 2-Methyl-trans-aconitate <=> (Z)-But-2-ene-1,2,3-tricarboxylate. Reaction R11264. No gene is listed for this step.
  Alternative to steps 2-3: 2-Methylcitrate <=> (Z)-But-2-ene-1,2,3-tricarboxylate. 2-Methylcitrate <=> (Z)-But-2-ene-1,2,3-tricarboxylate + H2O (R04424, EC 4.2.1.79). Catalysed by 2-methylcitrate dehydratase: prpD (ECIAI1_0335).
Step 4: (Z)-But-2-ene-1,2,3-tricarboxylate <=> (2S,3R)-3-Hydroxybutane-1,2,3-tricarboxylate. (2S,3R)-3-Hydroxybutane-1,2,3-tricarboxylate <=> (Z)-But-2-ene-1,2,3-tricarboxylate + H2O (R04425, EC 4.2.1.99). Catalysed by aconitate hydratase 2 / 2-methylisocitrate dehydratase: acnB (ECIAI1_0116); aconitate hydratase A / 2-methylisocitrate dehydratase: acnA (ECIAI1_1299).
Step 5: (2S,3R)-3-Hydroxybutane-1,2,3-tricarboxylate <=> Succinate. (2S,3R)-3-Hydroxybutane-1,2,3-tricarboxylate <=> Pyruvate + Succinate (R00409, EC 4.1.3.30). Catalysed by isocitrate/methylisocitrate lyase: aceA (ECIAI1_4235); methylisocitrate lyase: prpB (ECIAI1_0333).
Step 6: Succinate <=> Fumarate. Quinone + Succinate <=> Hydroquinone + Fumarate (R02164, EC 1.3.5.1). Catalysed by succinate dehydrogenase flavoprotein subunit: sdhA (ECIAI1_0697); succinate dehydrogenase iron-sulfur subunit: sdhB (ECIAI1_0698); succinate dehydrogenase cytochrome b subunit: sdhC (ECIAI1_0695); succinate dehydrogenase membrane anchor subunit: sdhD (ECIAI1_0696); succinate dehydrogenase flavoprotein subunit: frdA (ECIAI1_4391); succinate dehydrogenase iron-sulfur subunit: frdB (ECIAI1_4390); succinate dehydrogenase subunit C: frdC (ECIAI1_4389); succinate dehydrogenase subunit D: frdD (ECIAI1_4388).
Step 7: Fumarate <=> (S)-Malate. (S)-Malate <=> Fumarate + H2O (R01082, EC 4.2.1.2). Catalysed by fumarate hydratase D: ydhZ (ECIAI1_1726); fumarate hydratase, class I: fumA (ECIAI1_1663), fumB (ECIAI1_4352); fumarate hydratase, class II: fumC (ECIAI1_1662); fumarate hydratase E: yggD (ECIAI1_3054).
Step 8: (S)-Malate <=> Oxaloacetate. (S)-Malate + NAD+ <=> Oxaloacetate + NADH + H+ (R00342, EC 1.1.1.37). Catalysed by malate dehydrogenase: mdh (ECIAI1_3378). Alternatively: (S)-Malate + Quinone <=> Oxaloacetate + Hydroquinone (R00361, EC 1.1.5.4). Catalysed by malate dehydrogenase (quinone): mqo (ECIAI1_2294).

Homoprotocatechuate degradation, homoprotocatechuate => 2-oxohept-3-enedioate (module M00533, complete in this genome):
Step 1: 3,4-Dihydroxyphenylacetate <=> 2-Hydroxy-5-carboxymethylmuconate semialdehyde. 3,4-Dihydroxyphenylacetate + Oxygen <=> 2-Hydroxy-5-carboxymethylmuconate semialdehyde (R03303, EC 1.13.11.15). Catalysed by 3,4-dihydroxyphenylacetate 2,3-dioxygenase: hpaD (ECIAI1_4573).
Step 2: 2-Hydroxy-5-carboxymethylmuconate semialdehyde <=> 5-Carboxymethyl-2-hydroxymuconate. 2-Hydroxy-5-carboxymethylmuconate semialdehyde + NAD+ + H2O <=> 5-Carboxymethyl-2-hydroxymuconate + NADH + H+ (R04418, EC 1.2.1.60). Catalysed by 5-carboxymethyl-2-hydroxymuconic-semialdehyde dehydrogenase: hpaE (ECIAI1_4574).
Step 3: 5-Carboxymethyl-2-hydroxymuconate <=> 5-Carboxy-2-oxohept-3-enedioate (R04379, EC 5.3.3.10). Catalysed by 5-carboxymethyl-2-hydroxymuconate isomerase: hpaF (ECIAI1_4572).
Step 4: 5-Carboxy-2-oxohept-3-enedioate <=> 2-Hydroxyhepta-2,4-dienedioate. 5-Carboxy-2-oxohept-3-enedioate <=> 2-Hydroxyhepta-2,4-dienedioate + CO2 (R04380, EC 4.1.1.68). Catalysed by 5-oxopent-3-ene-1,2,5-tricarboxylate decarboxylase / 2-hydroxyhepta-2,4-diene-1,7-dioate isomerase: hpaG (ECIAI1_4575).
Step 5: 2-Hydroxyhepta-2,4-dienedioate <=> 2-Oxohept-3-enedioate. 2-Oxohept-3-enedioate <=> 2-Hydroxyhepta-2,4-dienedioate (R04134, EC 5.3.3.-). Catalysed by 5-oxopent-3-ene-1,2,5-tricarboxylate decarboxylase / 2-hydroxyhepta-2,4-diene-1,7-dioate isomerase: hpaG.

Ascorbate degradation, ascorbate => D-xylulose-5P (module M00550, complete in this genome):
Step 1: Ascorbate <=> L-Ascorbate 6-phosphate. Protein N(pi)-phospho-L-histidine + Ascorbate <=> Protein histidine + L-Ascorbate 6-phosphate (R07671, EC 2.7.1.194). Catalysed by ascorbate PTS system EIIA or EIIAB component: ulaC (ECIAI1_4428); ascorbate PTS system EIIB component: ulaB (ECIAI1_4427); ascorbate PTS system EIIC component: ulaA (ECIAI1_4426).
Step 2: L-Ascorbate 6-phosphate <=> 3-Dehydro-L-gulonate 6-phosphate. L-Ascorbate 6-phosphate + H2O <=> 3-Dehydro-L-gulonate 6-phosphate (R07677, EC 3.1.1.-). Catalysed by L-ascorbate 6-phosphate lactonase: ulaG (ECIAI1_4425).
Step 3: 3-Dehydro-L-gulonate 6-phosphate <=> L-Xylulose 5-phosphate. 3-Dehydro-L-gulonate 6-phosphate + H+ <=> L-Xylulose 5-phosphate + CO2 (R07125, EC 4.1.1.85). Catalysed by 3-dehydro-L-gulonate-6-phosphate decarboxylase: sgbH (ECIAI1_3748), ulaD (ECIAI1_4429).
Step 4: L-Xylulose 5-phosphate <=> L-Ribulose 5-phosphate. L-Ribulose 5-phosphate <=> L-Xylulose 5-phosphate (R03244, EC 5.1.3.22). Catalysed by L-ribulose-5-phosphate 3-epimerase: sgbU (ECIAI1_3749), ulaE (ECIAI1_4430).
Step 5: L-Ribulose 5-phosphate <=> D-Xylulose 5-phosphate (R05850, EC 5.1.3.4). Catalysed by L-ribulose-5-phosphate 4-epimerase: araD (ECIAI1_0061), sgbE (ECIAI1_3750), ulaF (ECIAI1_4431).

Galacturonate degradation, bacteria, galacturonate => pyruvate + glyceraldehyde-3P (module M00631, complete in this genome):
Step 1: D-Galacturonate <=> D-Tagaturonate (R01983, EC 5.3.1.12). Catalysed by glucuronate isomerase: uxaC (ECIAI1_3238).
Step 2: D-Tagaturonate <=> D-Altronate. D-Altronate + NAD+ <=> D-Tagaturonate + NADH + H+ (R02555, EC 1.1.1.58). Catalysed by tagaturonate reductase: uxaB (ECIAI1_1533).
Step 3: D-Altronate <=> 2-Dehydro-3-deoxy-D-gluconate. D-Altronate <=> 2-Dehydro-3-deoxy-D-gluconate + H2O (R01540, EC 4.2.1.7). Catalysed by altronate hydrolase: uxaA (ECIAI1_3237).
Step 4: 2-Dehydro-3-deoxy-D-gluconate <=> 2-Dehydro-3-deoxy-6-phospho-D-gluconate. ATP + 2-Dehydro-3-deoxy-D-gluconate <=> ADP + 2-Dehydro-3-deoxy-6-phospho-D-gluconate (R01541, EC 2.7.1.45). Catalysed by 2-dehydro-3-deoxygluconokinase: kdgK (ECIAI1_3677).
Step 5: 2-Dehydro-3-deoxy-6-phospho-D-gluconate <=> Pyruvate + D-Glyceraldehyde 3-phosphate. 2-Dehydro-3-deoxy-6-phospho-D-gluconate <=> D-Glyceraldehyde 3-phosphate + Pyruvate (R05605, EC 4.1.2.14). Catalysed by 2-dehydro-3-deoxyphosphogluconate aldolase / (4S)-4-hydroxy-2-oxoglutarate aldolase: eda (ECIAI1_1923); 2-dehydro-3-deoxy-phosphogluconate aldolase: ECIAI1_3062.

Assimilatory sulfate reduction, sulfate => H2S (module M00176, complete in this genome):
Step 1: Sulfate <=> Adenylyl sulfate. ATP + Sulfate <=> Diphosphate + Adenylyl sulfate (R00529, EC 2.7.7.4). Catalysed by sulfate adenylyltransferase subunit 1: cysN (ECIAI1_2853); sulfate adenylyltransferase subunit 2: cysD (ECIAI1_2854).
Step 2: Adenylyl sulfate <=> 3'-Phosphoadenylyl sulfate. ATP + Adenylyl sulfate <=> ADP + 3'-Phosphoadenylyl sulfate (R00509, EC 2.7.1.25). Catalysed by adenylylsulfate kinase: cysC (ECIAI1_2852).
Step 3: 3'-Phosphoadenylyl sulfate <=> Sulfite. Thioredoxin + 3'-Phosphoadenylyl sulfate <=> Thioredoxin disulfide + Sulfite + Adenosine 3',5'-bisphosphate (R02021, EC 1.8.4.8). Catalysed by phosphoadenosine phosphosulfate reductase: cysH (ECIAI1_2866).
Step 4: Sulfite <=> Hydrogen sulfide. Hydrogen sulfide + 3 NADP+ + 3 H2O <=> Sulfite + 3 NADPH + 3 H+ (R00858, EC 1.8.1.2). Catalysed by sulfite reductase (NADPH) flavoprotein alpha-component: cysJ (ECIAI1_2868); sulfite reductase (NADPH) hemoprotein beta-component: cysI (ECIAI1_2867).

Dissimilatory nitrate reduction, nitrate => ammonia (module M00530, complete in this genome):
Step 1: Nitrate => Nitrite. Nitrite + Acceptor + H2O <=> Nitrate + Reduced acceptor (R00798, EC 1.7.99.-). Catalysed by nitrate reductase / nitrite oxidoreductase, alpha subunit: narG (ECIAI1_1247), narZ (ECIAI1_1471); nitrate reductase / nitrite oxidoreductase, beta subunit: narH (ECIAI1_1248), narY (ECIAI1_1470); nitrate reductase gamma subunit: narI (ECIAI1_1250), narV (ECIAI1_1468); nitrate reductase (cytochrome): napA (ECIAI1_2289); nitrate reductase (cytochrome), electron transfer subunit: napB (ECIAI1_2285). Alternatively: Nitrate + Hydroquinone <=> Nitrite + Quinone + H2O (R09497, EC 1.7.5.1). Catalysed by nitrate reductase / nitrite oxidoreductase, alpha subunit: narG, narZ; nitrate reductase / nitrite oxidoreductase, beta subunit: narH, narY; nitrate reductase gamma subunit: narI, narV. Alternatively: 2 Ferrocytochrome + Nitrate <=> 2 Ferricytochrome + Nitrite + H2O (R03071, EC 1.9.6.1). Catalysed by nitrate reductase (cytochrome): napA.
Step 2: Nitrite <=> Ammonia. Ammonia + 3 NAD+ + 2 H2O <=> Nitrite + 3 NADH + 3 H+ (R00787, EC 1.7.1.15). Catalysed by nitrite reductase (NADH) large subunit: nirB (ECIAI1_3504); nitrite reductase (NADH) small subunit: nirD (ECIAI1_3505). Alternatively: Ammonia + 2 H2O + 6 Ferricytochrome c <=> Nitrite + 6 Ferrocytochrome c + 6 H+ (R05712, EC 1.7.2.2). Catalysed by nitrite reductase (cytochrome c-552): nrfA (ECIAI1_4304).

Phosphate acetyltransferase-acetate kinase pathway, acetyl-CoA => acetate (module M00579, complete in this genome):
Step 1: Acetyl-CoA <=> Acetyl phosphate. Acetyl-CoA + Orthophosphate <=> CoA + Acetyl phosphate (R00230, EC 2.3.1.8). Catalysed by phosphate acetyltransferase: pta (ECIAI1_2372).
Step 2: Acetyl phosphate <=> Acetate. ATP + Acetate <=> ADP + Acetyl phosphate (R00315, EC 2.7.2.1). Catalysed by acetate kinase: ackA (ECIAI1_2371).

Reductive pentose phosphate cycle (Calvin cycle) (module M00165, partly present):
Step 1: CO2 + D-Ribulose 1,5-bisphosphate <=> 3-Phospho-D-glycerate. Reaction R00024. No gene is listed for this step.
Step 2: 3-Phospho-D-glycerate <=> 3-Phospho-D-glyceroyl phosphate. ATP + 3-Phospho-D-glycerate <=> ADP + 3-Phospho-D-glyceroyl phosphate (R01512, EC 2.7.2.3). Catalysed by phosphoglycerate kinase: pgk (ECIAI1_3046).
Step 3: 3-Phospho-D-glyceroyl phosphate <=> D-Glyceraldehyde 3-phosphate. D-Glyceraldehyde 3-phosphate + Orthophosphate + NAD+ <=> 3-Phospho-D-glyceroyl phosphate + NADH + H+ (R01061, EC 1.2.1.12). Catalysed by glyceraldehyde 3-phosphate dehydrogenase (phosphorylating): gapC (ECIAI1_1411), gapA (ECIAI1_1843).
Step 4: D-Glyceraldehyde 3-phosphate <=> Glycerone phosphate (R01015, EC 5.3.1.1). Catalysed by triosephosphate isomerase (TIM): tpiA (ECIAI1_4124).
Step 5: D-Glyceraldehyde 3-phosphate + Glycerone phosphate <=> D-Fructose 1,6-bisphosphate. D-Fructose 1,6-bisphosphate <=> Glycerone phosphate + D-Glyceraldehyde 3-phosphate (R01068, EC 4.1.2.13). Catalysed by fructose-bisphosphate aldolase, class II: fbaA (ECIAI1_3045); fructose-bisphosphate aldolase, class I: fbaB (ECIAI1_2171).
Step 6: D-Fructose 1,6-bisphosphate <=> D-Fructose 6-phosphate. D-Fructose 1,6-bisphosphate + H2O <=> D-Fructose 6-phosphate + Orthophosphate (R00762, EC 3.1.3.11). Catalysed by fructose-1,6-bisphosphatase II: yggF (ECIAI1_3055), glpX (ECIAI1_4130); fructose-1,6-bisphosphatase I: fbp (ECIAI1_4464).
Step 7: D-Fructose 6-phosphate + D-Glyceraldehyde 3-phosphate <=> D-Erythrose 4-phosphate + D-Xylulose 5-phosphate. Reaction R01067 (tktB, tktA), as in step 8 of module M00004.
Step 8: D-Erythrose 4-phosphate + Glycerone phosphate <=> Sedoheptulose 1,7-bisphosphate. Sedoheptulose 1,7-bisphosphate <=> Glycerone phosphate + D-Erythrose 4-phosphate (R01829, EC 4.1.2.13). Catalysed by fructose-bisphosphate aldolase, class II: fbaA; fructose-bisphosphate aldolase, class I: fbaB.
Step 9: From the product of step 7: D-Erythrose 4-phosphate + D-Fructose 6-phosphate <=> Sedoheptulose 7-phosphate + D-Glyceraldehyde 3-phosphate. Reaction R08575 (talB, talA), as in step 7 of module M00004.
Step 10: From the product of step 8: Sedoheptulose 1,7-bisphosphate <=> Sedoheptulose 7-phosphate. Reaction R01845. No gene is listed for this step.
Step 11: Sedoheptulose 7-phosphate + D-Glyceraldehyde 3-phosphate <=> D-Ribose 5-phosphate + D-Xylulose 5-phosphate. Reaction R01641 (tktB, tktA), as in step 6 of module M00004.
Step 12: D-Ribose 5-phosphate <=> D-Ribulose 5-phosphate. Reaction R01056 (rpiA, ECIAI1_4320), as in step 5 of module M00004.
Step 13: From the product of step 11: D-Xylulose 5-phosphate <=> D-Ribulose 5-phosphate. Reaction R01529 (rpe), as in step 4 of module M00004.
Step 14: D-Ribulose 5-phosphate <=> D-Ribulose 1,5-bisphosphate. ATP + D-Ribulose 5-phosphate <=> ADP + D-Ribulose 1,5-bisphosphate (R01523, EC 2.7.1.19). Catalysed by phosphoribulokinase: prkB (ECIAI1_3493).

Reductive citrate cycle (Arnon-Buchanan cycle) (module M00173, partly present):
Step 1: Acetyl-CoA <=> Pyruvate. 2 Reduced ferredoxin + Acetyl-CoA + CO2 + 2 H+ <=> 2 Oxidized ferredoxin + Pyruvate + CoA (R01196, EC 1.2.7.1). Catalysed by pyruvate-ferredoxin/flavodoxin oxidoreductase: ydbK (ECIAI1_1377). Alternatively: Pyruvate + CoA + Oxidized flavodoxin <=> Acetyl-CoA + CO2 + Reduced flavodoxin (R10866, EC 1.2.8.1). Catalysed by pyruvate-ferredoxin/flavodoxin oxidoreductase: ydbK.
Step 2: Pyruvate <=> Phosphoenolpyruvate. ATP + Pyruvate + H2O <=> AMP + Phosphoenolpyruvate + Orthophosphate (R00199, EC 2.7.9.2). Catalysed by pyruvate, water dikinase: pps (ECIAI1_1756).
Step 3: Phosphoenolpyruvate <=> Oxaloacetate. Orthophosphate + Oxaloacetate <=> H2O + Phosphoenolpyruvate + CO2 (R00345, EC 4.1.1.31). Catalysed by phosphoenolpyruvate carboxylase: ppc (ECIAI1_4164).
Step 4: Oxaloacetate <=> (S)-Malate. Reaction R00342 (mdh), as in step 8 of module M00982.
Step 5: (S)-Malate <=> Fumarate. Reaction R01082 (ydhZ, fumA, fumB, fumC, yggD), as in step 7 of module M00982.
Step 6: Fumarate <=> Succinate. Reaction R02164 (sdhA, sdhB, sdhC, sdhD, frdA, frdB, frdC, frdD), as in step 6 of module M00982.
